SRR9205930.asm1 (Gibbons-Lab/2021_microbiome_course_data): Carbohydrate Metabolism
Organism: an organism or community that the file does not name
3 reactions and 2 genes.
The model file names no subsystems; reactions are grouped by the subsystem or pathway that their identifiers have in BiGG, VMH, KEGG or MetaCyc, so a group may be only a fragment of its pathway.

1. Acetate CoA ligase AMP-forming (ACOAM)
   Acetate + ATP → Acetyl adenylate + Diphosphate  (cytosol)
   Genes: k141_21_173

2. Acetyl adenylate CoA ligase AMP-forming (AACLAM)
   Acetyl adenylate + CoA ⇌ Acetyl-CoA + AMP  (cytosol)
   Genes: k141_21_173

3. Aldose 1-epimerase (GalMr), EC 5.1.3.3
   Alpha D-glucose ⇌ D-Glucose  (cytosol)
   Genes: k141_28_22
   MetaNetX MNXR137960